One subsystem of SRR9275282.asm1 (Gibbons-Lab/2021_microbiome_course_data), a genome-scale metabolic model of an organism or community that the file does not name: 29 reactions and 15 genes.
The model file names no subsystems; reactions are grouped by the subsystem or pathway that their identifiers have in BiGG, VMH, KEGG or MetaCyc, so a group may be only a fragment of its pathway.

1. D-alanine-D-alanine dipeptidase, EC 3.4.13.22
   D-Alanyl-D-alanine + H2O → 2 D-Alanine  (cytosol)
   Genes: k141_191_87

2. D alanine D alanine dipeptidase, EC 3.4.13.22
   D-Alanyl-D-alanine + H2O → 2 D-Alanine  (periplasm)

3. L-alanyl-gamma-L-glutamate peptidase, EC 3.4.13.18
   L-alanine-L-glutamate + H2O → L-Alanine + L-Glutamate  (cytosol)
   Genes: k141_148_77 or k141_153_228

4. Murein D,D-endopeptidase (murein3px4p) (periplasm)
   H2O + Two disacharide linked murein units, tripeptide crosslinked tetrapeptide (A2pm->D-ala) (middle of chain) → Two linked disacharide tetrapeptide and tripeptide murein units (uncrosslinked, middle of chain)  (periplasm)
   Genes: k141_148_60 or k141_256_4

5. Murein lytic transglycosylase (murein4p3p) (periplasm)
   Two linked disacharide tetrapeptide and tripeptide murein units (uncrosslinked, middle of chain) → N-Acetyl-D-glucosamine(anhydrous)N-Acetylmuramyl-tripeptide + N-Acetyl-D-glucosamine(anhydrous)N-Acetylmuramyl-tetrapeptide  (periplasm)
   Genes: k141_148_63 or k141_153_243 or k141_190_31 or k141_30_65

6. GlcNAc-anhMurNAc tripeptide transport in via proton symport (periplasm)
   N-Acetyl-D-glucosamine(anhydrous)N-Acetylmuramyl-tripeptide [periplasm] + H+ [periplasm] → N-Acetyl-D-glucosamine(anhydrous)N-Acetylmuramyl-tripeptide [cytosol] + H+ [cytosol]
   Genes: k141_80_11

7. N-Acetyl-D-glucosamine(anhydrous)N-Acetylmuramyl-tripeptide amidase
   N-Acetyl-D-glucosamine(anhydrous)N-Acetylmuramyl-tripeptide + H2O → L-alanine-D-glutamate-meso-2,6-diaminoheptanedioate + N-Acetyl-D-glucosamine(anhydrous)N-Acetylmuramic acid  (cytosol)
   Genes: k141_270_62

8. UDP-N-acetylmuramate:L-alanyl-gamma-D-glutamyl-meso-diaminopimelate ligase
   L-alanine-D-glutamate-meso-2,6-diaminoheptanedioate + ATP + UDP-N-acetylmuramate → ADP + H+ + Phosphate + UDP-N-acetylmuramoyl-L-alanyl-D-gamma-glutamyl-meso-2,6-diaminopimelate  (cytosol)
   Genes: k141_53_29

9. N-Acetyl-D-glucosamine(anhydrous)N-Acetylmuramyl beta -1,4-N-acetylglucosaminidase
   N-Acetyl-D-glucosamine(anhydrous)N-Acetylmuramic acid + H2O → N-Acetyl-D-glucosamine + 1,6-anhydrous-N-Acetylmuramate  (cytosol)

10. N-acetylglucosamine kinase, EC 2.7.1.59
   N-Acetyl-D-glucosamine + ATP → N-Acetyl-D-glucosamine 6-phosphate + ADP + H+  (cytosol)

11. 1,6-anhydrous-N-Acetylmuramate kinase
   1,6-anhydrous-N-Acetylmuramate + ATP + H2O → N-acetylmuramate 6-phosphate + ADP + H+  (cytosol)

12. N-Acetyl-D-glucosamine(anhydrous)N-Acetylmuramyl-tripeptide beta -1,4-N-acetylglucosaminidase
   N-Acetyl-D-glucosamine(anhydrous)N-Acetylmuramyl-tripeptide + H2O → N-Acetyl-D-glucosamine + 1,6-anhydrous-N-Acetylmuramyl-tripeptide  (cytosol)

13. Anhydrous-N-Acetylmuramyl-tripeptide amidase
   1,6-anhydrous-N-Acetylmuramyl-tripeptide + H2O → L-alanine-D-glutamate-meso-2,6-diaminoheptanedioate + 1,6-anhydrous-N-Acetylmuramate  (cytosol)
   Genes: k141_270_62

14. N-Acetyl-D-glucosamine(anhydrous)N-Acetylmuramyl-tetrapeptide amidase (periplasm)
   N-Acetyl-D-glucosamine(anhydrous)N-Acetylmuramyl-tetrapeptide + H2O → L-alanine-D-glutamate-meso-2,6-diaminoheptanedioate-D-alanine + N-Acetyl-D-glucosamine(anhydrous)N-Acetylmuramic acid  (periplasm)
   Genes: k141_270_62

15. Tetrapeptide L,D-carboxypeptidase (periplasm)
   L-alanine-D-glutamate-meso-2,6-diaminoheptanedioate-D-alanine + H2O → L-alanine-D-glutamate-meso-2,6-diaminoheptanedioate + D-Alanine  (periplasm)
   Genes: k141_256_4

16. Tripeptide (LalaDgluMdap) transport via ABC system (periplasm)
   L-alanine-D-glutamate-meso-2,6-diaminoheptanedioate [periplasm] + ATP [cytosol] + H2O [cytosol] → L-alanine-D-glutamate-meso-2,6-diaminoheptanedioate [cytosol] + ADP [cytosol] + H+ [cytosol] + Phosphate [cytosol]

17. GlcNAc-anhMurNAc transport in via proton symport (periplasm)
   N-Acetyl-D-glucosamine(anhydrous)N-Acetylmuramic acid [periplasm] + H+ [periplasm] → N-Acetyl-D-glucosamine(anhydrous)N-Acetylmuramic acid [cytosol] + H+ [cytosol]
   Genes: k141_80_11

18. N-Acetyl-D-glucosamine(anhydrous)N-Acetylmuramyl-tetrapeptide L,D-carboxypeptidase (periplasmic)
   N-Acetyl-D-glucosamine(anhydrous)N-Acetylmuramyl-tetrapeptide + H2O → D-Alanine + N-Acetyl-D-glucosamine(anhydrous)N-Acetylmuramyl-tripeptide  (periplasm)
   Genes: k141_256_4

19. GlcNAc-anhMurNAc tetrapeptide transport in via proton symport (periplasm)
   N-Acetyl-D-glucosamine(anhydrous)N-Acetylmuramyl-tetrapeptide [periplasm] + H+ [periplasm] → N-Acetyl-D-glucosamine(anhydrous)N-Acetylmuramyl-tetrapeptide [cytosol] + H+ [cytosol]
   Genes: k141_80_11

20. N-Acetyl-D-glucosamine(anhydrous)N-Acetylmuramyl-tetrapeptide amidase
   N-Acetyl-D-glucosamine(anhydrous)N-Acetylmuramyl-tetrapeptide + H2O → L-alanine-D-glutamate-meso-2,6-diaminoheptanedioate-D-alanine + N-Acetyl-D-glucosamine(anhydrous)N-Acetylmuramic acid  (cytosol)
   Genes: k141_270_62

21. UDP-N-acetylmuramate:L-alanyl-gamma-D-glutamyl-meso-diaminopimelate-D-alanine ligase
   L-alanine-D-glutamate-meso-2,6-diaminoheptanedioate-D-alanine + ATP + UDP-N-acetylmuramate → ADP + H+ + Phosphate + UDP-N-acetylmuramoyl-L-alanyl-D-gamma-glutamyl-meso-2,6-diaminopimelate-D-alanine  (cytosol)
   Genes: k141_53_29

22. UDP-N-acetylmuramoyl-L-alanyl-D-gamma-glutamyl-meso-2,6-diaminopimelate-D-alanine L,D-carboxypeptidase
   H2O + UDP-N-acetylmuramoyl-L-alanyl-D-gamma-glutamyl-meso-2,6-diaminopimelate-D-alanine → D-Alanine + UDP-N-acetylmuramoyl-L-alanyl-D-gamma-glutamyl-meso-2,6-diaminopimelate  (cytosol)

23. Murein D,D-endopeptidase (murein4px4px4p) (periplasm)
   H2O + Three disacharide linked murein units (tetrapeptide crosslinked tetrapeptide (A2pm->D-ala) & tetrapeptide corsslinked tetrapeptide (A2pm->D-ala)) (middle of chain) → Three disacharide linked murein units (tetrapeptide crosslinked tetrapeptide (A2pm->D-ala), one uncrosslinked tetrapaptide) (middle of chain)  (periplasm)
   Genes: k141_148_60 or k141_256_4

24. Murein lytic transglycosylase (murein4px4p4p) (periplasm)
   Three disacharide linked murein units (tetrapeptide crosslinked tetrapeptide (A2pm->D-ala), one uncrosslinked tetrapaptide) (middle of chain) → N-Acetyl-D-glucosamine(anhydrous)N-Acetylmuramyl-tetrapeptide + Two disacharide linked murein units, tetrapeptide corsslinked tetrapeptide (A2pm->D-ala) (middle of chain)  (periplasm)
   Genes: k141_148_63 or k141_153_243 or k141_190_31 or k141_30_65

25. Murein D,D-endopeptidase (murein4px4p) (periplasm)
   H2O + Two disacharide linked murein units, tetrapeptide corsslinked tetrapeptide (A2pm->D-ala) (middle of chain) → Two linked disacharide tetrapeptide murein units (uncrosslinked, middle of chain)  (periplasm)
   Genes: k141_148_60 or k141_256_4

26. Murein lytic transglycosylase (murein4p4p) (periplasm)
   Two linked disacharide tetrapeptide murein units (uncrosslinked, middle of chain) → 2 N-Acetyl-D-glucosamine(anhydrous)N-Acetylmuramyl-tetrapeptide  (periplasm)
   Genes: k141_148_63 or k141_153_243 or k141_190_31 or k141_30_65

27. Murein L,D-endopeptidase (murein3px3p) (periplasm)
   H2O + Two disacharide linked murein units, tripeptide crosslinked tripeptide (A2pm->A2pm) (middle of chain) → Two linked disacharide tripeptide murein units (uncrosslinked, middle of chain)  (periplasm)
   Genes: k141_111_15 or k141_148_60 or k141_221_8 or k141_76_86

28. Murein lytic transglycosylase (murein3p3p) (periplasm)
   Two linked disacharide tripeptide murein units (uncrosslinked, middle of chain) → 2 N-Acetyl-D-glucosamine(anhydrous)N-Acetylmuramyl-tripeptide  (periplasm)
   Genes: k141_148_63 or k141_153_243 or k141_190_31 or k141_30_65

29. Murein L,D-endopeptidase (murein5px3p) (periplasm)
   H2O + Two disacharide linked murein units, pentapeptide corsslinked tripeptide (A2pm->A2pm) (middle of chain) → Two linked disacharide pentapeptide and tripeptide murein units (uncrosslinked, middle of chain)  (periplasm)
   Genes: k141_111_15 or k141_148_60 or k141_221_8 or k141_76_86

Subsystem: Murein Recycling